pyrimidine deoxyribonucleotides de novo biosynthesis IV in an organism or community that the file does not name
Subsystem of R_gnavus (DriesClose/Validation-PaRMMoSaHN), a genome-scale metabolic model of an organism or community that the file does not name. It holds 35 reactions and 28 genes.

1. ATP phosphohydrolase (protein-secreting) (rxn00062_c0), EC 7.1.2.2, 3.6.3.14
   H2O + ATP -> Phosphate + H+ + ADP  (cytosol)
   Genes: ((BPNJPA_13675 or BPNJPA_14265 or BPNJPA_14785) and BPNJPA_14775) or BPNJPA_01335 or BPNJPA_03120 or BPNJPA_03180 or BPNJPA_03185 or BPNJPA_04780 or BPNJPA_08015 or BPNJPA_08020 or BPNJPA_08890 or BPNJPA_08895 or BPNJPA_09160 or BPNJPA_10130 or BPNJPA_11895 or BPNJPA_11900 or BPNJPA_12110 or BPNJPA_13490 or BPNJPA_13495 or BPNJPA_14625 or BPNJPA_14630 or BPNJPA_15245

2. ATP:2'-deoxy-5-hydroxymethylcytidine-5'-diphosphate phosphotransferase (rxn00107_c0), EC 2.7.4.6
   ATP + 2'-Deoxy-5-hydroxymethylcytidine-5'-diphosphate <-> ADP + 2'-Deoxy-5-hydroxymethylcytidine-5'-triphosphate  (cytosol)
   Genes: BPNJPA_00845

3. ATP:UDP phosphotransferase (rxn00117_c0), EC 2.7.4.6
   ATP + UDP <-> ADP + UTP  (cytosol)
   Genes: BPNJPA_00845

4. UTP phosphohydrolase (rxn00120_c0), EC 3.6.1.15
   H2O + UTP -> Phosphate + H+ + UDP  (cytosol)

5. ATP:GDP phosphotransferase (rxn00237_c0), EC 2.7.4.6
   ATP + GDP <-> ADP + GTP  (cytosol)
   Genes: BPNJPA_00845

6. GTP phosphohydrolase (vesicle-releasing) (rxn00241_c0), EC 3.6.1.15
   H2O + GTP -> Phosphate + H+ + GDP  (cytosol)

7. Thiamin diphosphate phosphohydrolase (rxn00436_c0), EC 3.6.1.15
   H2O + TPP -> Phosphate + 2 H+ + Thiamine phosphate  (cytosol)

8. ATP:dUMP phosphotransferase (rxn01517_c0), EC 2.7.4.12, 2.7.4.13, 2.7.4.9
   H+ + ATP + dUMP <-> ADP + dUDP  (cytosol)

9. ATP:dUDP phosphotransferase (rxn01678_c0), EC 2.7.4.6
   ATP + dUDP <-> ADP + dUTP  (cytosol)
   Genes: BPNJPA_00845

10. dUTP nucleotidohydrolase (rxn01677_c0), EC 3.6.1.15
   H2O + dUTP -> Phosphate + H+ + dUDP  (cytosol)

11. 5,10-Methylenetetrahydrofolate:dUMP C-methyltransferase (rxn01520_c0), EC 2.1.1.45
   5-10-Methylenetetrahydrofolate + dUMP -> Dihydrofolate + dTMP  (cytosol)
   Genes: BPNJPA_04730

12. ATP:dTMP phosphotransferase (rxn01513_c0), EC 2.7.4.13, 2.7.4.12
   H+ + ATP + dTMP <-> ADP + dTDP  (cytosol)
   Genes: BPNJPA_08430

13. ATP:dTDP phosphotransferase (rxn01512_c0), EC 2.7.4.6
   ATP + dTDP <-> ADP + TTP  (cytosol)
   Genes: BPNJPA_00845

14. NUCLEOSIDE-TRIPHOSPHATASE-RXN (rxn38189_c0), EC 3.6.1.15
   H2O + TTP -> Phosphate + H+ + dTDP  (cytosol)

15. TMDSf (rxn11007_c0), EC 2.1.1.45
   5-10-Methylenetetrahydrofolate + dUMP + FMNH2 <-> H+ + FMN + Tetrahydrofolate + dTMP  (cytosol)
   Genes: BPNJPA_04730

16. nucleoside-triphosphatase (XTP) (rxn09012_c0), EC 3.6.1.15
   H2O + XTP -> Phosphate + H+ + XDP  (cytosol)

17. ATP:nucleoside-diphosphate phosphotransferase (rxn00238_c0), EC 2.7.4.6
   ATP + NDP <-> ADP + NTP  (cytosol)
   Genes: BPNJPA_00845

18. NTP phosphohydrolase (rxn01666_c0), EC 3.6.1.15
   H2O + NTP -> Phosphate + H+ + NDP  (cytosol)

19. CTP phosphohydrolase (rxn00408_c0), EC 3.6.1.15
   H2O + CTP -> Phosphate + H+ + CDP  (cytosol)

20. ATP:CDP phosphotransferase (rxn00409_c0), EC 2.7.4.6
   ATP + CDP <-> ADP + CTP  (cytosol)
   Genes: BPNJPA_00845

21. 2'-Deoxycytidine diphosphate:oxidized-thioredoxin 2'-oxidoreductase (rxn06076_c0), EC 1.17.4.1
   CDP + trdrd -> H2O + dCDP + trdox  (cytosol)
   Genes: BPNJPA_00670 and BPNJPA_00675

22. ATP:dCDP phosphotransferase (rxn01673_c0), EC 2.7.4.6
   ATP + dCDP <-> ADP + dCTP  (cytosol)
   Genes: BPNJPA_00845

23. nucleoside triphosphate phosphohydrolase (rxn10584_c0), EC 3.6.1.15
   H2O + dCTP -> Phosphate + H+ + dCDP  (cytosol)

24. 2'-Deoxyribonucleoside diphosphate:oxidized-thioredoxin 2'-oxidoreductase (rxn06641_c0), EC 1.17.4.1
   H2O + trdox + 2'-Deoxyribonucleoside diphosphate <-> trdrd + Ribonucleoside diphosphate  (cytosol)
   Genes: BPNJPA_00670 and BPNJPA_00675

25. 2'-Deoxyadenosine 5'-diphosphate:oxidized-thioredoxin 2'-oxidoreductase (rxn05231_c0), EC 1.17.4.1
   ADP + trdrd -> H2O + dADP + trdox  (cytosol)
   Genes: BPNJPA_00670 and BPNJPA_00675

26. ATP:dADP phosphotransferase (rxn00839_c0), EC 2.7.4.6
   ATP + dADP <-> ADP + dATP  (cytosol)
   Genes: BPNJPA_00845

27. nucleoside triphosphate phosphohydrolase (rxn10583_c0), EC 3.6.1.15
   H2O + dATP -> Phosphate + H+ + dADP  (cytosol)

28. 2'-Deoxyguanosine 5'-diphosphate:oxidized-thioredoxin 2'-oxidoreductase (rxn05233_c0), EC 1.17.4.1
   GDP + trdrd -> H2O + dGDP + trdox  (cytosol)
   Genes: BPNJPA_00670 and BPNJPA_00675

29. ATP:dGDP phosphotransferase (rxn01353_c0), EC 2.7.4.6
   ATP + dGDP <-> ADP + dGTP  (cytosol)
   Genes: BPNJPA_00845

30. nucleoside triphosphate phosphohydrolase (rxn09516_c0), EC 3.6.1.15
   H2O + dGTP -> Phosphate + H+ + dGDP  (cytosol)

31. 2'-Deoxyuridine 5'-diphosphate:oxidized-thioredoxin 2'-oxidoreductase (rxn06075_c0), EC 1.17.4.1
   UDP + trdrd -> H2O + dUDP + trdox  (cytosol)
   Genes: BPNJPA_00670 and BPNJPA_00675

32. ITP phosphohydrolase (rxn00513_c0), EC 3.6.1.15
   H2O + ITP -> Phosphate + H+ + IDP  (cytosol)

33. ATP:IDP phosphotransferase (rxn00515_c0), EC 2.7.4.6
   ATP + IDP <-> ADP + ITP  (cytosol)
   Genes: BPNJPA_00845

34. ATP:dIDP phosphotransferase (rxn02517_c0), EC 2.7.4.6
   ATP + dIDP <-> ADP + dITP  (cytosol)
   Genes: BPNJPA_00845

35. nucleoside-triphosphatase (dITP) (rxn09011_c0), EC 3.6.1.15
   H2O + dITP -> Phosphate + H+ + dIDP  (cytosol)

Genes: BPNJPA_13675, BPNJPA_14265, BPNJPA_14785, BPNJPA_14775, BPNJPA_01335, BPNJPA_03120, BPNJPA_03180, BPNJPA_03185, BPNJPA_04780, BPNJPA_08015, BPNJPA_08020, BPNJPA_08890, BPNJPA_08895, BPNJPA_09160, BPNJPA_10130, BPNJPA_11895, BPNJPA_11900, BPNJPA_12110, BPNJPA_13490, BPNJPA_13495, BPNJPA_14625, BPNJPA_14630, BPNJPA_15245, BPNJPA_00845, BPNJPA_08430, BPNJPA_04730, BPNJPA_00670, BPNJPA_00675